One subsystem of succinateaerobicNH4 (SBRG/MetPath), a genome-scale metabolic model of Escherichia coli str. K-12 substr. MG1655: 10 reactions and 39 genes.

1. Acetate kinase, EC 2.7.2.1, 2.7.2.15
   Acetate + ATP ⇌ Acetyl phosphate + ADP  (cytosol)
   Genes: tdcD [b3115] or ackA [b2296] or purT [b1849]

2. Phosphotransacetylase, EC 2.3.1.8
   Acetyl-CoA + Phosphate ⇌ Acetyl phosphate + CoA  (cytosol)
   Genes: pta [b2297] or eutD [b2458]

3. Acetyl-CoA synthetase, EC 6.2.1.1
   Acetate + ATP + CoA → Acetyl-CoA + AMP + Diphosphate  (cytosol)
   Genes: acs [b4069]

4. Acetaldehyde dehydrogenase (acetylating), EC 1.2.1.10
   Acetaldehyde + CoA + NAD+ ⇌ Acetyl-CoA + H+ + NADH  (cytosol)
   Genes: mhpF [b0351] or adhE [b1241]

5. Pyruvate synthase
   CoA + 2 Flavodoxin semi oxidized + Pyruvate ⇌ Acetyl-CoA + CO2 + 2 Flavodoxin reduced + H+  (cytosol)
   Genes: (fldA [b0684] and ydbK [b1378]) or (fldB [b2895] and ydbK [b1378])

6. Alcohol dehydrogenase (ethanol), EC 1.1.1.1, 1.1.1.71
   Ethanol + NAD+ ⇌ Acetaldehyde + H+ + NADH  (cytosol)
   Genes: adhP [b1478] or adhE [b1241] or frmA [b0356]

7. D-lactate dehydrogenase, EC 1.1.1.28
   D-Lactate + NAD+ ⇌ H+ + NADH + Pyruvate  (cytosol)
   Genes: dld [b2133] or ldhA [b1380]

8. Pyruvate formate lyase, EC 2.3.1.54
   CoA + Pyruvate → Acetyl-CoA + Formate  (cytosol)
   Genes: (pflA [b0902] and pflB [b0903]) or (pflA [b0902] and tdcE [b3114]) or (pflD [b3951] and pflC [b3952]) or ((pflA [b0902] and pflB [b0903]) and grcA [b2579])

9. Formate-hydrogen lyase
   Formate + H+ → CO2 + H2  (cytosol)
   Genes: (fdhF [b4079] and (hyfA [b2481] and hyfB [b2482] and hyfC [b2483] and hyfD [b2484] and hyfE [b2485] and hyfF [b2486] and hyfG [b2487] and hyfH [b2488] and hyfI [b2489] and hyfJ [b2490])) or (fdhF [b4079] and (hycG [b2719] and hycF [b2720] and hycE [b2721] and hycD [b2722] and hycC [b2723] and hycB [b2724])) Closed in the default model.

10. Oxaloacetate decarboxylase, EC 1.1.1.38, 1.1.1.40, 4.1.1.3
   H+ + Oxaloacetate → CO2 + Pyruvate  (cytosol)
   Genes: eda [b1850]

Subsystem: Pyruvate Metabolism